2-Oxocarboxylic acid metabolism - Staphylococcus carnosus subsp. carnosus
KEGG pathway sca01210
Organism: Staphylococcus carnosus subsp. carnosus (Prokaryotes > Bacteria > Bacilli > Staphylococcus)
Projected from a reference pathway through KEGG orthologs, so not all of it need apply to this organism.
Class: Pathway map

Valine/isoleucine biosynthesis, pyruvate => valine / 2-oxobutanoate => isoleucine (module M00019, complete in this genome):
Step 1: Pyruvate => (S)-2-Acetolactate. (S)-2-Acetolactate + CO2 <=> 2 Pyruvate (R00226, EC 2.2.1.6). Catalysed by acetolactate synthase I/II/III large subunit: ilvB (SCA_1560); acetolactate synthase I/III small subunit: ilvH (SCA_1561).
Step 2: (S)-2-Acetolactate <=> 3-Hydroxy-3-methyl-2-oxobutanoic acid (R05071, EC 1.1.1.86). Catalysed by ketol-acid reductoisomerase: ilvC (SCA_1562).
Step 3: 3-Hydroxy-3-methyl-2-oxobutanoic acid => (R)-2,3-Dihydroxy-3-methylbutanoate. (R)-2,3-Dihydroxy-3-methylbutanoate + NADP+ <=> 3-Hydroxy-3-methyl-2-oxobutanoic acid + NADPH + H+ (R04440, EC 1.1.1.86). Catalysed by ketol-acid reductoisomerase: ilvC.
* Alternative to steps 2-3: (S)-2-Acetolactate => (R)-2,3-Dihydroxy-3-methylbutanoate. (R)-2,3-Dihydroxy-3-methylbutanoate + NADP+ <=> (S)-2-Acetolactate + NADPH + H+ (R04439, EC 1.1.1.86). Catalysed by ketol-acid reductoisomerase: ilvC.
Step 4: (R)-2,3-Dihydroxy-3-methylbutanoate => 3-Methyl-2-oxobutanoic acid. (R)-2,3-Dihydroxy-3-methylbutanoate <=> 3-Methyl-2-oxobutanoic acid + H2O (R04441, EC 4.2.1.9). Catalysed by dihydroxy-acid dehydratase: ilvD (SCA_1559).
Step 5: 3-Methyl-2-oxobutanoic acid <=> L-Valine. L-Valine + 2-Oxoglutarate <=> 3-Methyl-2-oxobutanoic acid + L-Glutamate (R01214, EC 2.6.1.42). Catalysed by branched-chain amino acid aminotransferase: ilvE (SCA_0215).
Step 6: New starting compound: 2-Oxobutanoate => (S)-2-Aceto-2-hydroxybutanoate. Pyruvate + 2-Oxobutanoate <=> (S)-2-Aceto-2-hydroxybutanoate + CO2 (R08648, EC 2.2.1.6). Catalysed by acetolactate synthase I/II/III large subunit: ilvB; acetolactate synthase I/III small subunit: ilvH.
Step 7: (S)-2-Aceto-2-hydroxybutanoate <=> (R)-3-Hydroxy-3-methyl-2-oxopentanoate (R05069, EC 1.1.1.86). Catalysed by ketol-acid reductoisomerase: ilvC.
Step 8: (R)-3-Hydroxy-3-methyl-2-oxopentanoate => (R)-2,3-Dihydroxy-3-methylpentanoate. (R)-2,3-Dihydroxy-3-methylpentanoate + NADP+ <=> (R)-3-Hydroxy-3-methyl-2-oxopentanoate + NADPH + H+ (R05068, EC 1.1.1.86). Catalysed by ketol-acid reductoisomerase: ilvC.
Step 9: (R)-2,3-Dihydroxy-3-methylpentanoate => (S)-3-Methyl-2-oxopentanoic acid. (R)-2,3-Dihydroxy-3-methylpentanoate <=> (S)-3-Methyl-2-oxopentanoic acid + H2O (R05070, EC 4.2.1.9). Catalysed by dihydroxy-acid dehydratase: ilvD.
Step 10: (S)-3-Methyl-2-oxopentanoic acid <=> L-Isoleucine. L-Isoleucine + 2-Oxoglutarate <=> (S)-3-Methyl-2-oxopentanoic acid + L-Glutamate (R02199, EC 2.6.1.42). Catalysed by branched-chain amino acid aminotransferase: ilvE.

Citrate cycle, first carbon oxidation, oxaloacetate => 2-oxoglutarate (module M00010, complete in this genome):
Step 1: Oxaloacetate + Acetyl-CoA => Citrate. Citrate + CoA <=> Acetyl-CoA + H2O + Oxaloacetate (R00351, EC 2.3.3.1, 2.3.3.5). Catalysed by citrate synthase: citZ (SCA_1301).
Step 2: Citrate => Isocitrate. Citrate <=> cis-Aconitate + H2O (R01325, EC 4.2.1.3). Catalysed by aconitate hydratase: citB (SCA_0991). Then: Isocitrate <=> cis-Aconitate + H2O (R01900, EC 4.2.1.3). Catalysed by aconitate hydratase: citB. Alternatively: Citrate <=> Isocitrate (R01324, EC 4.2.1.3). Catalysed by aconitate hydratase: citB.
Step 3: Isocitrate => 2-Oxoglutarate. Isocitrate + NADP+ <=> Oxalosuccinate + NADPH + H+ (R01899, EC 1.1.1.42). Catalysed by isocitrate dehydrogenase: icd (SCA_1300). Then: Oxalosuccinate <=> 2-Oxoglutarate + CO2 (R00268, EC 1.1.1.42). Catalysed by isocitrate dehydrogenase: icd. Alternatively: Isocitrate + NADP+ <=> 2-Oxoglutarate + CO2 + NADPH + H+ (R00267, EC 1.1.1.42). Catalysed by isocitrate dehydrogenase: icd.

Leucine biosynthesis, 2-oxoisovalerate => 2-oxoisocaproate (module M00432, complete in this genome):
Step 1: 3-Methyl-2-oxobutanoic acid + Acetyl-CoA => alpha-Isopropylmalate. alpha-Isopropylmalate + CoA <=> Acetyl-CoA + 3-Methyl-2-oxobutanoic acid + H2O (R01213, EC 2.3.3.13). Catalysed by 2-isopropylmalate synthase: leuA (SCA_1563).
Step 2: alpha-Isopropylmalate => (2R,3S)-3-Isopropylmalate. alpha-Isopropylmalate <=> 2-Isopropylmaleate + H2O (R03968, EC 4.2.1.33). Catalysed by 3-isopropylmalate/(R)-2-methylmalate dehydratase large subunit: leuC (SCA_1565); 3-isopropylmalate/(R)-2-methylmalate dehydratase small subunit: leuD (SCA_1566). Then: (2R,3S)-3-Isopropylmalate <=> 2-Isopropylmaleate + H2O (R04001, EC 4.2.1.33). Catalysed by 3-isopropylmalate/(R)-2-methylmalate dehydratase large subunit: leuC; 3-isopropylmalate/(R)-2-methylmalate dehydratase small subunit: leuD.
Step 3: (2R,3S)-3-Isopropylmalate => 4-Methyl-2-oxopentanoate. (2R,3S)-3-Isopropylmalate + NAD+ <=> (2S)-2-Isopropyl-3-oxosuccinate + NADH + H+ (R04426, EC 1.1.1.85). Catalysed by 3-isopropylmalate dehydrogenase: leuB (SCA_1564). Then: 4-Methyl-2-oxopentanoate + CO2 <=> (2S)-2-Isopropyl-3-oxosuccinate (R01652). Non-enzymatic.

Isoleucine biosynthesis, pyruvate => 2-oxobutanoate (module M00535, partly present):
Step 1: Pyruvate => (R)-2-Methylmalate. Reaction R07399. No gene is listed for this step.
Step 2: (R)-2-Methylmalate => 2-Methylmaleate. (R)-2-Methylmalate <=> 2-Methylmaleate + H2O (R03896, EC 4.2.1.35). Catalysed by 3-isopropylmalate/(R)-2-methylmalate dehydratase large subunit: leuC; 3-isopropylmalate/(R)-2-methylmalate dehydratase small subunit: leuD.
Step 3: 2-Methylmaleate => D-erythro-3-Methylmalate. 2-Methylmaleate + H2O <=> D-erythro-3-Methylmalate (R03898, EC 4.2.1.35). Catalysed by 3-isopropylmalate/(R)-2-methylmalate dehydratase large subunit: leuC; 3-isopropylmalate/(R)-2-methylmalate dehydratase small subunit: leuD.
Step 4: D-erythro-3-Methylmalate => 2-Oxobutanoate. 2-Oxobutanoate + CO2 + NADH + H+ <=> D-erythro-3-Methylmalate + NAD+ (R00994, EC 1.1.1.85). Catalysed by 3-isopropylmalate dehydrogenase: leuB.

Further reactions:
* L-Aspartate => 4-Phospho-L-aspartate. ATP + L-Aspartate <=> ADP + 4-Phospho-L-aspartate (R00480, EC 2.7.2.4). Catalysed by aspartate kinase: SCA_0969, lysC (SCA_1037).
* 4-Phospho-L-aspartate => L-Aspartate 4-semialdehyde. L-Aspartate 4-semialdehyde + Orthophosphate + NADP+ <=> 4-Phospho-L-aspartate + NADPH + H+ (R02291, EC 1.2.1.11). Catalysed by aspartate-semialdehyde dehydrogenase: asd (SCA_1038).
* 2-Oxoglutarate => Succinyl-CoA. 2 Reduced ferredoxin + Succinyl-CoA + CO2 + 2 H+ <=> 2 Oxidized ferredoxin + 2-Oxoglutarate + CoA (R01197, EC 1.2.7.11, 1.2.7.3). Catalysed by 2-oxoglutarate/2-oxoacid ferredoxin oxidoreductase subunit alpha: SCA_0932; 2-oxoglutarate/2-oxoacid ferredoxin oxidoreductase subunit beta: SCA_0933.
* 2-Oxoglutarate => Succinyl-CoA. 2-Oxoglutarate + CoA + NAD+ <=> Succinyl-CoA + CO2 + NADH + H+ (R08549, EC 1.2.1.105). Catalysed by 2-oxoglutarate dehydrogenase E1 component: odhA (SCA_1058); dihydrolipoyl dehydrogenase: pdhD (SCA_0722), bfmBC (SCA_1140); 2-oxoglutarate dehydrogenase E2 component (dihydrolipoamide succinyltransferase): odhB (SCA_1057).
* 2-Oxoadipate => Glutaryl-CoA. 2-Oxoadipate + CoA + NAD+ <=> Glutaryl-CoA + CO2 + NADH + H+ (R01933, EC 1.2.1.-). Catalysed by dihydrolipoyl dehydrogenase: pdhD, bfmBC; 2-oxoglutarate dehydrogenase E2 component (dihydrolipoamide succinyltransferase): odhB.
* Pyruvate => Acetyl-CoA. Pyruvate + CoA + NAD+ <=> Acetyl-CoA + CO2 + NADH + H+ (R00209, EC 1.2.1.104). Catalysed by pyruvate dehydrogenase E1 component subunit alpha: pdhA (SCA_0719); pyruvate dehydrogenase E1 component subunit beta: pdhB (SCA_0720); dihydrolipoyl dehydrogenase: pdhD, bfmBC; pyruvate dehydrogenase E2 component (dihydrolipoyllysine-residue acetyltransferase): pdhC (SCA_0721).
* Pyruvate => Acetyl-CoA. 2 Reduced ferredoxin + Acetyl-CoA + CO2 + 2 H+ <=> 2 Oxidized ferredoxin + Pyruvate + CoA (R01196, EC 1.2.7.11). Catalysed by 2-oxoglutarate/2-oxoacid ferredoxin oxidoreductase subunit alpha: SCA_0932; 2-oxoglutarate/2-oxoacid ferredoxin oxidoreductase subunit beta: SCA_0933.
* (S)-2-Acetolactate => (R)-Acetoin. (S)-2-Acetolactate <=> (R)-Acetoin + CO2 (R02948, EC 4.1.1.5). Catalysed by acetolactate decarboxylase: SCA_1958.
* 3-Methyl-2-oxobutanoic acid => 2-Methylpropanoyl-CoA. 3-Methyl-2-oxobutanoic acid + CoA + NAD+ <=> 2-Methylpropanoyl-CoA + CO2 + NADH + H+ (R01210, EC 1.2.1.25). Catalysed by 2-oxoisovalerate dehydrogenase E1 component subunit alpha: bfmBAA (SCA_1139); 2-oxoisovalerate dehydrogenase E1 component subunit beta: bfmBAB (SCA_1138); dihydrolipoyl dehydrogenase: pdhD, bfmBC; 2-oxoisovalerate dehydrogenase E2 component (dihydrolipoyl transacylase): bmfBB (SCA_1137).
* 2-Oxobutanoate <=> (S)-2-Aminobutanoate. (S)-2-Aminobutanoate + 2-Oxoglutarate <=> 2-Oxobutanoate + L-Glutamate (R10991, EC 2.6.1.42). Catalysed by branched-chain amino acid aminotransferase: ilvE.
* (S)-3-Methyl-2-oxopentanoic acid => (S)-2-Methylbutanoyl-CoA. (S)-3-Methyl-2-oxopentanoic acid + CoA + NAD+ <=> (S)-2-Methylbutanoyl-CoA + CO2 + NADH + H+ (R03171, EC 1.2.1.25). Catalysed by 2-oxoisovalerate dehydrogenase E1 component subunit alpha: bfmBAA; 2-oxoisovalerate dehydrogenase E1 component subunit beta: bfmBAB; dihydrolipoyl dehydrogenase: pdhD, bfmBC; 2-oxoisovalerate dehydrogenase E2 component (dihydrolipoyl transacylase): bmfBB.
* alpha-Isopropylmalate => (2R,3S)-3-Isopropylmalate. (2R,3S)-3-Isopropylmalate <=> alpha-Isopropylmalate (R10170, EC 4.2.1.33). Catalysed by 3-isopropylmalate/(R)-2-methylmalate dehydratase large subunit: leuC; 3-isopropylmalate/(R)-2-methylmalate dehydratase small subunit: leuD.
* (2R,3S)-3-Isopropylmalate => 4-Methyl-2-oxopentanoate. (2R,3S)-3-Isopropylmalate + NAD+ <=> 4-Methyl-2-oxopentanoate + CO2 + NADH + H+ (R10052, EC 1.1.1.85). Catalysed by 3-isopropylmalate dehydrogenase: leuB.
* 4-Methyl-2-oxopentanoate <=> L-Leucine. L-Leucine + 2-Oxoglutarate <=> 4-Methyl-2-oxopentanoate + L-Glutamate (R01090, EC 2.6.1.42). Catalysed by branched-chain amino acid aminotransferase: ilvE.
* 4-Methyl-2-oxopentanoate => 3-Methylbutanoyl-CoA. 4-Methyl-2-oxopentanoate + CoA + NAD+ <=> 3-Methylbutanoyl-CoA + CO2 + NADH + H+ (R01651, EC 1.2.1.25). Catalysed by 2-oxoisovalerate dehydrogenase E1 component subunit alpha: bfmBAA; 2-oxoisovalerate dehydrogenase E1 component subunit beta: bfmBAB; dihydrolipoyl dehydrogenase: pdhD, bfmBC; 2-oxoisovalerate dehydrogenase E2 component (dihydrolipoyl transacylase): bmfBB.
* 2-(2'-Methylthio)ethylmalic acid <=> 3-(2'-Methylthio)ethylmalic acid (R08620, EC 4.2.1.170). Catalysed by 3-isopropylmalate/(R)-2-methylmalate dehydratase large subunit: leuC.
* Links 2-Oxo-5-methylthiopentanoic acid and Homomethionine. 2-Oxo-5-methylthiopentanoic acid + L-Amino acid <=> Homomethionine + 2-Oxo acid (R08622, EC 2.6.1.-). Catalysed by branched-chain amino acid aminotransferase: ilvE.
* 2-(3'-Methylthio)propylmalic acid <=> 3-(3'-Methylthio)propylmalic acid (R08624, EC 4.2.1.170). Catalysed by 3-isopropylmalate/(R)-2-methylmalate dehydratase large subunit: leuC.
* Links 2-Oxo-6-methylthiohexanoic acid and Dihomomethionine. 2-Oxo-6-methylthiohexanoic acid + L-Amino acid <=> Dihomomethionine + 2-Oxo acid (R08626, EC 2.6.1.-). Catalysed by branched-chain amino acid aminotransferase: ilvE.
* 2-(4'-Methylthio)butylmalic acid <=> 3-(4'-Methylthio)butylmalic acid (R08628, EC 4.2.1.170). Catalysed by 3-isopropylmalate/(R)-2-methylmalate dehydratase large subunit: leuC.
* 2-(5'-Methylthio)pentylmalic acid <=> 3-(5'-Methylthio)pentylmalic acid (R08634, EC 4.2.1.170). Catalysed by 3-isopropylmalate/(R)-2-methylmalate dehydratase large subunit: leuC.
* 2-(6'-Methylthio)hexylmalic acid <=> 3-(6'-Methylthio)hexylmalic acid (R08641, EC 4.2.1.170). Catalysed by 3-isopropylmalate/(R)-2-methylmalate dehydratase large subunit: leuC.
* 2-(7'-Methylthio)heptylmalic acid <=> 3-(7'-Methylthio)heptylmalic acid (R08645, EC 4.2.1.170). Catalysed by 3-isopropylmalate/(R)-2-methylmalate dehydratase large subunit: leuC.

Modules complete in this genome:
* Valine/isoleucine biosynthesis, pyruvate => valine / 2-oxobutanoate => isoleucine (M00019)
* Citrate cycle, first carbon oxidation, oxaloacetate => 2-oxoglutarate (M00010)
* Citrate cycle, second carbon oxidation, 2-oxoglutarate => oxaloacetate (M00011)
* Leucine biosynthesis, 2-oxoisovalerate => 2-oxoisocaproate (M00432)
* Pyruvate oxidation, pyruvate => acetyl-CoA (M00307)
